AedesFastafaa_SEED_model (natJimenez/eukaryo_methods): Glutathione metabolism
Organism: an organism or community that the file does not name
7 reactions.
The model file names no subsystems; reactions are grouped by the subsystem or pathway that their identifiers have in BiGG, VMH, KEGG or MetaCyc, so a group may be only a fragment of its pathway.

1. glutathione:NADP+ oxidoreductase (rxn00086_c0), EC 1.6.4.2, 1.8.1.7
   NADP + 2 GSH <-> NADPH + H+ + Oxidized glutathione  (cytosol_0)
   Genes: unknown gene

2. glutathione:NADP+ oxidoreductase (rxn00086_d0), EC 1.6.4.2, 1.8.1.7
   NADP + 2 GSH <-> NADPH + H+ + Oxidized glutathione  (stroma_0)
   Genes: unknown gene

3. glutathione:NADP+ oxidoreductase (rxn00086_m0), EC 1.6.4.2, 1.8.1.7
   NADP + 2 GSH <-> NADPH + H+ + Oxidized glutathione  (mitochondria_0)
   Genes: unknown gene

4. Isocitrate NADP plus oxidoreductase decarboxylating (rxn15022_c0), EC 1.1.1.42
   NADP + D-threo-Isocitric acid -> NADPH + CO2 + 2-Oxoglutarate  (cytosol_0)
   Genes: unknown gene

5. Isocitrate NADP plus oxidoreductase decarboxylating d0 (rxn15022_d0), EC 1.1.1.42
   NADP + D-threo-Isocitric acid -> NADPH + CO2 + 2-Oxoglutarate  (stroma_0)
   Genes: unknown gene

6. Isocitrate NADP plus oxidoreductase decarboxylating m0 (rxn15022_m0), EC 1.1.1.42
   NADP + D-threo-Isocitric acid -> NADPH + CO2 + 2-Oxoglutarate  (mitochondria_0)
   Genes: unknown gene

7. Isocitrate NADP plus oxidoreductase decarboxylating x0 (rxn15022_x0), EC 1.1.1.42
   NADP + D-threo-Isocitric acid -> NADPH + CO2 + 2-Oxoglutarate  (peroxisome_0)
   Genes: unknown gene